AGORA2 Enterococcus faecium UAA720: Pyruvate metabolism
Organism: Enterococcus faecium UAA720
18 reactions and 21 genes.

1. acetaldehyde dehydrogenase (acetylating) (ACALD), EC 1.2.1.10
   Acetaldehyde + CoA + NAD+ ⇌ Acetyl-CoA + H+ + NADH  (cytosol)
   Genes: SK9_RS05265
   MetaNetX MNXR353

2. Acetyl-CoA:carbon-dioxide ligase (ADP-forming) (ACCOACL), EC 6.4.1.2
   Acetyl-CoA + Carboxybiotin-carboxyl-carrier protein → Holocarboxylase (biotin covalent bound to Lys residue of apoC) + Malonyl-CoA  (cytosol)
   Genes: SK9_RS15195 and SK9_RS15200
   MetaNetX MNXR48676

3. Pyruvate-flavodoxin oxidoreductase (EC 1.2.7.-) (POR4), EC 1.2.7.1
   Acetyl-CoA + CO2 + Reduced ferredoxin ⇌ CoA + Oxidized ferredoxin + H+ + Pyruvate  (cytosol)
   Genes: SK9_RS10670
   MetaNetX MNXR84837

4. D-Lactate Dehydrogenase (LDH_D), EC 1.1.1.28
   D-lactate + NAD+ ⇌ H+ + NADH + Pyruvate  (cytosol)
   Genes: SK9_RS08200 or SK9_RS15355
   Rhea 16372; KEGG R00704; MetaNetX MNXR101037

5. pyruvate formate lyase (PFL), EC 2.3.1.54
   CoA + Pyruvate → Acetyl-CoA + Formate  (cytosol)
   Genes: SK9_RS08035 or (SK9_RS08040 or SK9_RS06605)
   MetaNetX MNXR4175

6. phosphotransacetylase (PTAr), EC 2.3.1.8
   Acetyl-CoA + phosphate ⇌ Acetyl phosphate + CoA  (cytosol)
   Genes: SK9_RS14125
   MetaNetX MNXR4502

7. acetate kinase (ACKr), EC 2.7.2.1
   Acetate + ATP ⇌ Acetyl phosphate + ADP  (cytosol)
   Genes: SK9_RS16025
   MetaNetX MNXR390

8. pyruvate oxidase (PYROX), EC 1.2.3.3
   H+ + O2 + phosphate + Pyruvate → Acetyl phosphate + CO2 + Hydrogen peroxide  (cytosol)
   Genes: SK9_RS04375
   MetaNetX MNXR4372

9. alcohol dehydrogenase (glycerol) (ALCD19), EC 1.1.1.1
   D-Glyceraldehyde + H+ + NADH ⇌ Glycerol + NAD+  (cytosol)
   Genes: SK9_RS16820 or SK9_RS05265
   MetaNetX MNXR68334

10. Dihydroxyacetone phosphotransferase (DHAPT), EC 2.7.1.121
   glycerone + Phosphoenolpyruvate → Dihydroxyacetone phosphate + Pyruvate  (cytosol)
   Genes: SK9_RS05965 or SK9_RS05965 or SK9_RS05975 or SK9_RS05970
   MetaNetX MNXR1539

11. Methylglyoxal Synthase (MGSA), EC 4.2.3.3
   Dihydroxyacetone phosphate → methylglyoxal + phosphate  (cytosol)
   Genes: SK9_RS16950
   Rhea 17940; KEGG R01016; MetaNetX MNXR101551

12. Lactoylglutathione Lyase (LGTHL), EC 4.4.1.5
   Reduced glutathione + methylglyoxal → (R)-S-lactoylglutathionate(1-)  (cytosol)
   Genes: SK9_RS12590
   Rhea 19072; KEGG R02530; MetaNetX MNXR100355

13. Hydroxyacylglutathione Hydrolase (GLYOX), EC 3.1.2.6
   H2O + (R)-S-lactoylglutathionate(1-) → Reduced glutathione + H+ + D-lactate  (cytosol)
   Genes: SK9_RS08905
   Rhea 25248; KEGG R01736; MetaNetX MNXR100353

14. D-Lactate dehydrogenase irreversible (D_LACD), EC 1.1.2.4, 1.1.2.5
   2 Ferricytochrome c + D-lactate → 2 Ferrocytochrome C + 2 H+ + Pyruvate  (cytosol)
   Genes: SK9_RS15355 or SK9_RS08200
   MetaNetX MNXR68632

15. D-lactate dehydrogenase (LDH_D2), EC 1.1.2.4
   D-lactate + Ubiquinone-8 → Pyruvate + Ubiquinol-8  (cytosol)
   Genes: SK9_RS15355 or SK9_RS08200
   MetaNetX MNXR69308

16. L-Lactate dehydrogenase, irreversible (L_LACD)
   2 Ferricytochrome c + L-lactate → 2 Ferrocytochrome C + 2 H+ + Pyruvate  (cytosol)
   Genes: SK9_RS03545 or SK9_RS09510

17. L-Lactate dehydrogenase (ubiquinone) (L_LACD2), EC 1.1.2.3
   L-lactate + Ubiquinone-8 → Pyruvate + Ubiquinol-8  (cytosol)
   Genes: SK9_RS03545 or SK9_RS09510
   MetaNetX MNXR55668

18. L-Lactate dehydrogenase (menaquinone) (L_LACD3), EC 1.1.2.3
   L-lactate + Menaquinone 8 → Menaquinol 8 + Pyruvate  (cytosol)
   Genes: SK9_RS09510 or SK9_RS03545
   MetaNetX MNXR69304

Genes: SK9_RS05265, SK9_RS15195, SK9_RS15200, SK9_RS16025, SK9_RS16820, SK9_RS05965, SK9_RS05975, SK9_RS05970, SK9_RS15355, SK9_RS08200, SK9_RS08905, SK9_RS12590, SK9_RS03545, SK9_RS09510, SK9_RS16950, SK9_RS08035, SK9_RS08040, SK9_RS06605, SK9_RS10670, SK9_RS14125, SK9_RS04375